A KEGG organism pathway
Organism: Helicobacter pylori oki102 (Prokaryotes > Bacteria > Campylobacterota > Helicobacter)
Derived from the reference map by orthology, which does not show that the pathway is active here.

Reaction sequence 1 (genes listed for only part of it)
(1) Tetrahydrofolate <=> 5,10-Methylenetetrahydrofolate. 5,10-Methylenetetrahydrofolate + Glycine + H2O <=> Tetrahydrofolate + L-Serine (R00945, EC 2.1.2.1). Catalysed by glycine hydroxymethyltransferase: HPOKI102_01225.
(2) 5,10-Methylenetetrahydrofolate <=> 5,10-Methenyltetrahydrofolate. 5,10-Methylenetetrahydrofolate + NADP+ <=> 5,10-Methenyltetrahydrofolate + NADPH (R01220, EC 1.5.1.5). Catalysed by methylenetetrahydrofolate dehydrogenase (NADP+) / methenyltetrahydrofolate cyclohydrolase: HPOKI102_04130.
(3) 5,10-Methenyltetrahydrofolate <=> 10-Formyltetrahydrofolate. 5,10-Methenyltetrahydrofolate + H2O <=> 10-Formyltetrahydrofolate + H+ (R01655, EC 3.5.4.9). Catalysed by methylenetetrahydrofolate dehydrogenase (NADP+) / methenyltetrahydrofolate cyclohydrolase: HPOKI102_04130.
(4) 10-Formyltetrahydrofolate <=> Tetrahydrofolate. Reaction R00943. No gene is listed for this step.

Further reactions
L-Methionine => S-Adenosyl-L-methionine. Orthophosphate + Diphosphate + S-Adenosyl-L-methionine <=> ATP + L-Methionine + H2O (R00177, EC 2.5.1.6). Catalysed by S-adenosylmethionine synthetase: HPOKI102_01280.
5,10-Methylenetetrahydrofolate <=> Tetrahydrofolate. 5,10-Methylenetetrahydrofolate + dUMP + NADPH + H+ <=> Tetrahydrofolate + dTMP + NADP+ (R06613, EC 2.1.1.148). Catalysed by thymidylate synthase (FAD): HPOKI102_07760.
10-Formyltetrahydrofolate => Tetrahydrofolate. 10-Formyltetrahydrofolate + H2O <=> Formate + Tetrahydrofolate (R00944, EC 3.5.1.10). Catalysed by formyltetrahydrofolate deformylase: HPOKI102_07230.

The pathway described above: One carbon pool by folate - Helicobacter pylori oki102
KEGG pathway hpyb00670
Class: Metabolism > Metabolism of cofactors and vitamins
